Vitamin B12 metabolism in Helicobacter pylori F32
Subsystem of AGORA2 Helicobacter pylori F32, a genome-scale metabolic model of Helicobacter pylori F32, version 2.01. It holds 11 reactions and 2 genes.
Reactions are grouped by the subsystem they have in other AGORA2 strains.

1. Cobinamide adenyltransferase (CBIAT), EC 2.5.1.17
   ATP + Cobinamide + H+ ⇌ Adenosyl cobinamide + triphosphate(5-)  (cytoplasm)
   MetaNetX MNXR81868

2. Adenosyl cobinamide kinase (ADOCBIK), EC 2.7.1.156
   Adenosyl cobinamide + ATP → Adenosyl cobinamide phosphate + ADP + H+  (cytoplasm)
   MetaNetX MNXR81559

3. Adenosyl cobinamide phosphate guanyltransferase (ACBIPGT), EC 2.7.1.156
   Adenosyl cobinamide phosphate + GTP + H+ → Adenosine-GDP-cobinamide + Diphosphate  (cytoplasm)
   MetaNetX MNXR356

4. Adenosylcobalamin 5-phosphate synthase (ADOCBLS), EC 3.1.3.73
   Adenosine-GDP-cobinamide + N1-(alpha-D-ribosyl)-5,6-dimethylbenzimidazole → Adenosylcobalamin + GMP + H+  (cytoplasm)
   MetaNetX MNXR81563

5. Coenzyme B12 biosynthesis/Uroporphyrinogen III to Coenzyme B12 (COBB)
   2 ATP + 2 L-glutamine + 2 H2O + Hydrogenobyrinate → 2 ADP + 2 L-glutamate + 2 H+ + Hydrogenobyrinate a,c diamide + 2 phosphate  (cytoplasm)
   Genes: WP_041202554.1
   MetaNetX MNXR34129

6. Oxygen Independent coproporphyrinogen-III oxidase (CPPPGO2), EC 1.3.99.22
   2 S-Adenosyl-L-methionine + Coproporphyrinogen III → 2 CO2 + 2 5-Deoxyadenosine + 2 L-methionine + Protoporphyrinogen IX  (cytoplasm)
   Genes: HPF32_RS03385
   MetaNetX MNXR1273

7. protoporphyrinogen oxidase (anaerobic) (PPPGO3), EC 1.3.3.4
   3 Fumarate + Protoporphyrinogen IX → Protoporphyrin + 3 Succinate  (cytoplasm)
   MetaNetX MNXR69778

8. alpha-ribazole 5-phosphate phosphatase (RZ5PP), EC 3.1.3.-
   N1-(5-Phospho-alpha-D-ribosyl)-5,6-dimethylbenzimidazole + H2O → phosphate + N1-(alpha-D-ribosyl)-5,6-dimethylbenzimidazole  (cytoplasm)
   MetaNetX MNXR4671

9. uroporphyrinogen methyltransferase (UPP3MT), EC 2.1.1.107
   2 S-Adenosyl-L-methionine + Uroporphyrinogen III → 2 S-Adenosyl-L-homocysteine + dihydrosirohydrochlorin + H+  (cytoplasm)
   MetaNetX MNXR5286

10. sirohydrochlorin dehydrogenase (NAD) (SHCHD2), EC 1.3.1.76, 2.1.1.107
   dihydrosirohydrochlorin + NAD+ → H+ + NADH + sirohydrochlorin  (cytoplasm)
   MetaNetX MNXR69898

11. sirohydrochlorin ferrochelatase (SHCHF), EC 2.1.1.107, 1.3.1.76, 4.99.1.4
   Fe2+ + sirohydrochlorin → 3 H+ + Siroheme  (cytoplasm)
   MetaNetX MNXR69900

Genes: WP_041202554.1, HPF32_RS03385